One subsystem of pairedModel_1A01_Kbase.sbml_5D01_Kbase (ashi198/FBA_analysis), a genome-scale metabolic model of an organism or community that the file does not name: 226 reactions.
The model file names no subsystems; reactions are grouped by the subsystem or pathway that their identifiers have in BiGG, VMH, KEGG or MetaCyc, so a group may be only a fragment of its pathway.

- H plus [extracellular space] ⇌ H+ [compartment u]. 1A01_Kbase.sbml_IEX_cpd00067[u]tr, no gene assigned.
- Adenosine [extracellular space] ⇌ Adenosine [compartment u]. 1A01_Kbase.sbml_IEX_cpd00182[u]tr, no gene assigned.
- Fumarate [extracellular space] ⇌ Fumarate [compartment u]. 1A01_Kbase.sbml_IEX_cpd00106[u]tr, no gene assigned.
- Fumarate [extracellular space] ⇌ Fumarate [compartment u]. 5D01_Kbase.sbml_IEX_cpd00106[u]tr, no gene assigned.
- Ornithine [extracellular space] ⇌ Ornithine [compartment u]. 1A01_Kbase.sbml_IEX_cpd00064[u]tr, no gene assigned.
- Ornithine [extracellular space] ⇌ Ornithine [compartment u]. 5D01_Kbase.sbml_IEX_cpd00064[u]tr, no gene assigned.
- Urea [extracellular space] ⇌ Urea [compartment u]. 1A01_Kbase.sbml_IEX_cpd00073[u]tr, no gene assigned.
- Urea [extracellular space] ⇌ Urea [compartment u]. 5D01_Kbase.sbml_IEX_cpd00073[u]tr, no gene assigned.
- Succinate [extracellular space] ⇌ Succinate [compartment u]. 1A01_Kbase.sbml_IEX_cpd00036[u]tr, no gene assigned.
- Succinate [extracellular space] ⇌ Succinate [compartment u]. 5D01_Kbase.sbml_IEX_cpd00036[u]tr, no gene assigned.
- 4 Hydroxybenzoate [extracellular space] ⇌ 4-Hydroxybenzoate [compartment u]. 1A01_Kbase.sbml_IEX_cpd00136[u]tr, no gene assigned.
- L methionine R oxide [extracellular space] ⇌ L-methionine R-oxide [compartment u]. 1A01_Kbase.sbml_IEX_cpd11576[u]tr, no gene assigned.
- Pb [extracellular space] ⇌ Pb [compartment u]. 1A01_Kbase.sbml_IEX_cpd04097[u]tr, no gene assigned.
- Pb [extracellular space] ⇌ Pb [compartment u]. 5D01_Kbase.sbml_IEX_cpd04097[u]tr, no gene assigned.
- L alanylglycine [extracellular space] ⇌ L-alanylglycine [compartment u]. 1A01_Kbase.sbml_IEX_cpd11585[u]tr, no gene assigned.
- Deoxyuridine [extracellular space] ⇌ Deoxyuridine [compartment u]. 1A01_Kbase.sbml_IEX_cpd00412[u]tr, no gene assigned.
- ala L Thr L [extracellular space] ⇌ ala-L-Thr-L [compartment u]. 1A01_Kbase.sbml_IEX_cpd11582[u]tr, no gene assigned.
- PPi [extracellular space] ⇌ PPi [compartment u]. 1A01_Kbase.sbml_IEX_cpd00012[u]tr, no gene assigned.
- ala L glu L [extracellular space] ⇌ ala-L-glu-L [compartment u]. 1A01_Kbase.sbml_IEX_cpd11586[u]tr, no gene assigned.
- Salicin [extracellular space] ⇌ Salicin [compartment u]. 1A01_Kbase.sbml_IEX_cpd01030[u]tr, no gene assigned.
- L Proline [extracellular space] ⇌ L-Proline [compartment u]. 1A01_Kbase.sbml_IEX_cpd00129[u]tr, no gene assigned.
- L Proline [extracellular space] ⇌ L-Proline [compartment u]. 5D01_Kbase.sbml_IEX_cpd00129[u]tr, no gene assigned.
- Na plus [extracellular space] ⇌ Na+ [compartment u]. 1A01_Kbase.sbml_IEX_cpd00971[u]tr, no gene assigned.
- Cd2 plus [extracellular space] ⇌ Cd2+ [compartment u]. 1A01_Kbase.sbml_IEX_cpd01012[u]tr, no gene assigned.
- Cd2 plus [extracellular space] ⇌ Cd2+ [compartment u]. 5D01_Kbase.sbml_IEX_cpd01012[u]tr, no gene assigned.
- Cbl [extracellular space] ⇌ Cbl [compartment u]. 1A01_Kbase.sbml_IEX_cpd00635[u]tr, no gene assigned.
- Cbl [extracellular space] ⇌ Cbl [compartment u]. 5D01_Kbase.sbml_IEX_cpd00635[u]tr, no gene assigned.
- Inosine [extracellular space] ⇌ Inosine [compartment u]. 1A01_Kbase.sbml_IEX_cpd00246[u]tr, no gene assigned.
- GLUM [extracellular space] ⇌ GLUM [compartment u]. 1A01_Kbase.sbml_IEX_cpd00276[u]tr, no gene assigned.
- D Fructose [extracellular space] ⇌ D-Fructose [compartment u]. 1A01_Kbase.sbml_IEX_cpd00082[u]tr, no gene assigned.
- Glycerol 3 phosphate [extracellular space] ⇌ Glycerol-3-phosphate [compartment u]. 1A01_Kbase.sbml_IEX_cpd00080[u]tr, no gene assigned.
- H2O [extracellular space] ⇌ H2O [compartment u]. 1A01_Kbase.sbml_IEX_cpd00001[u]tr, no gene assigned.
- L Glutamate [extracellular space] ⇌ L-Glutamate [compartment u]. 1A01_Kbase.sbml_IEX_cpd00023[u]tr, no gene assigned.
- L Glutamate [extracellular space] ⇌ L-Glutamate [compartment u]. 5D01_Kbase.sbml_IEX_cpd00023[u]tr, no gene assigned.
- Cytidine [extracellular space] ⇌ Cytidine [compartment u]. 1A01_Kbase.sbml_IEX_cpd00367[u]tr, no gene assigned.
- Ca2 plus [extracellular space] ⇌ Ca2+ [compartment u]. 1A01_Kbase.sbml_IEX_cpd00063[u]tr, no gene assigned.
- Ca2 plus [extracellular space] ⇌ Ca2+ [compartment u]. 5D01_Kbase.sbml_IEX_cpd00063[u]tr, no gene assigned.
- Cu2 plus [extracellular space] ⇌ Cu2+ [compartment u]. 1A01_Kbase.sbml_IEX_cpd00058[u]tr, no gene assigned.
- Cu2 plus [extracellular space] ⇌ Cu2+ [compartment u]. 5D01_Kbase.sbml_IEX_cpd00058[u]tr, no gene assigned.
- Thymidine [extracellular space] ⇌ Thymidine [compartment u]. 1A01_Kbase.sbml_IEX_cpd00184[u]tr, no gene assigned.
- D Mannitol [extracellular space] ⇌ D-Mannitol [compartment u]. 1A01_Kbase.sbml_IEX_cpd00314[u]tr, no gene assigned.
- Cys Gly [extracellular space] ⇌ Cys-Gly [compartment u]. 1A01_Kbase.sbml_IEX_cpd01017[u]tr, no gene assigned.
- Cys Gly [extracellular space] ⇌ Cys-Gly [compartment u]. 5D01_Kbase.sbml_IEX_cpd01017[u]tr, no gene assigned.
- NH3 [extracellular space] ⇌ NH3 [compartment u]. 1A01_Kbase.sbml_IEX_cpd00013[u]tr, no gene assigned.
- L Arginine [extracellular space] ⇌ L-Arginine [compartment u]. 1A01_Kbase.sbml_IEX_cpd00051[u]tr, no gene assigned.
- L Arginine [extracellular space] ⇌ L-Arginine [compartment u]. 5D01_Kbase.sbml_IEX_cpd00051[u]tr, no gene assigned.
- Ni2 plus [extracellular space] ⇌ Ni2+ [compartment u]. 1A01_Kbase.sbml_IEX_cpd00244[u]tr, no gene assigned.
- Ni2 plus [extracellular space] ⇌ Ni2+ [compartment u]. 5D01_Kbase.sbml_IEX_cpd00244[u]tr, no gene assigned.
- Maltose [extracellular space] ⇌ Maltose [compartment u]. 1A01_Kbase.sbml_IEX_cpd00179[u]tr, no gene assigned.
- Maltose [extracellular space] ⇌ Maltose [compartment u]. 5D01_Kbase.sbml_IEX_cpd00179[u]tr, no gene assigned.
- K plus [extracellular space] ⇌ K+ [compartment u]. 1A01_Kbase.sbml_IEX_cpd00205[u]tr, no gene assigned.
- Nicotinamide ribonucleotide [extracellular space] ⇌ Nicotinamide ribonucleotide [compartment u]. 1A01_Kbase.sbml_IEX_cpd00355[u]tr, no gene assigned.
- Glycerol [extracellular space] ⇌ Glycerol [compartment u]. 1A01_Kbase.sbml_IEX_cpd00100[u]tr, no gene assigned.
- Glycerol [extracellular space] ⇌ Glycerol [compartment u]. 5D01_Kbase.sbml_IEX_cpd00100[u]tr, no gene assigned.
- Gly Met [extracellular space] ⇌ Gly-Met [compartment u]. 1A01_Kbase.sbml_IEX_cpd11591[u]tr, no gene assigned.
- Phosphate [extracellular space] ⇌ Phosphate [compartment u]. 1A01_Kbase.sbml_IEX_cpd00009[u]tr, no gene assigned.
- D glucose 6 phosphate [extracellular space] ⇌ D-glucose-6-phosphate [compartment u]. 1A01_Kbase.sbml_IEX_cpd00079[u]tr, no gene assigned.
- L Methionine [extracellular space] ⇌ L-Methionine [compartment u]. 1A01_Kbase.sbml_IEX_cpd00060[u]tr, no gene assigned.
- L Methionine [extracellular space] ⇌ L-Methionine [compartment u]. 5D01_Kbase.sbml_IEX_cpd00060[u]tr, no gene assigned.
- Deoxyadenosine [extracellular space] ⇌ Deoxyadenosine [compartment u]. 1A01_Kbase.sbml_IEX_cpd00438[u]tr, no gene assigned.
- Zn2 plus [extracellular space] ⇌ Zn2+ [compartment u]. 1A01_Kbase.sbml_IEX_cpd00034[u]tr, no gene assigned.
- Zn2 plus [extracellular space] ⇌ Zn2+ [compartment u]. 5D01_Kbase.sbml_IEX_cpd00034[u]tr, no gene assigned.
- Uridine [extracellular space] ⇌ Uridine [compartment u]. 1A01_Kbase.sbml_IEX_cpd00249[u]tr, no gene assigned.
- Palmitate [extracellular space] ⇌ Palmitate [compartment u]. 1A01_Kbase.sbml_IEX_cpd00214[u]tr, no gene assigned.
- L Histidine [extracellular space] ⇌ L-Histidine [compartment u]. 1A01_Kbase.sbml_IEX_cpd00119[u]tr, no gene assigned.
- L Histidine [extracellular space] ⇌ L-Histidine [compartment u]. 5D01_Kbase.sbml_IEX_cpd00119[u]tr, no gene assigned.
- ala L asp L [extracellular space] ⇌ ala-L-asp-L [compartment u]. 1A01_Kbase.sbml_IEX_cpd11593[u]tr, no gene assigned.
- Deoxycytidine [extracellular space] ⇌ Deoxycytidine [compartment u]. 1A01_Kbase.sbml_IEX_cpd00654[u]tr, no gene assigned.
- Sucrose [extracellular space] ⇌ Sucrose [compartment u]. 1A01_Kbase.sbml_IEX_cpd00076[u]tr, no gene assigned.
- Melibiose [extracellular space] ⇌ Melibiose [compartment u]. 1A01_Kbase.sbml_IEX_cpd03198[u]tr, no gene assigned.
- Dulcose [extracellular space] ⇌ Dulcose [compartment u]. 1A01_Kbase.sbml_IEX_cpd01171[u]tr, no gene assigned.
- Gly Phe [extracellular space] ⇌ Gly-Phe [compartment u]. 1A01_Kbase.sbml_IEX_cpd15605[u]tr, no gene assigned.
- Spermidine [extracellular space] ⇌ Spermidine [compartment u]. 1A01_Kbase.sbml_IEX_cpd00264[u]tr, no gene assigned.
- Spermidine [extracellular space] ⇌ Spermidine [compartment u]. 5D01_Kbase.sbml_IEX_cpd00264[u]tr, no gene assigned.
- L Serine [extracellular space] ⇌ L-Serine [compartment u]. 1A01_Kbase.sbml_IEX_cpd00054[u]tr, no gene assigned.
- L Serine [extracellular space] ⇌ L-Serine [compartment u]. 5D01_Kbase.sbml_IEX_cpd00054[u]tr, no gene assigned.
- Carnitine [extracellular space] ⇌ Carnitine [compartment u]. 1A01_Kbase.sbml_IEX_cpd00266[u]tr, no gene assigned.
- Acetate [extracellular space] ⇌ Acetate [compartment u]. 1A01_Kbase.sbml_IEX_cpd00029[u]tr, no gene assigned.
- Ferrichrome [extracellular space] ⇌ Ferrichrome [compartment u]. 1A01_Kbase.sbml_IEX_cpd03724[u]tr, no gene assigned.
- D Methionine [extracellular space] ⇌ D-Methionine [compartment u]. 1A01_Kbase.sbml_IEX_cpd00637[u]tr, no gene assigned.
- L Aspartate [extracellular space] ⇌ L-Aspartate [compartment u]. 1A01_Kbase.sbml_IEX_cpd00041[u]tr, no gene assigned.
- L Aspartate [extracellular space] ⇌ L-Aspartate [compartment u]. 5D01_Kbase.sbml_IEX_cpd00041[u]tr, no gene assigned.
- N Acetyl D glucosamine [extracellular space] ⇌ N-Acetyl-D-glucosamine [compartment u]. 1A01_Kbase.sbml_IEX_cpd00122[u]tr, no gene assigned.
- L Alanine [extracellular space] ⇌ L-Alanine [compartment u]. 1A01_Kbase.sbml_IEX_cpd00035[u]tr, no gene assigned.
- L Alanine [extracellular space] ⇌ L-Alanine [compartment u]. 5D01_Kbase.sbml_IEX_cpd00035[u]tr, no gene assigned.
- Gly Cys [extracellular space] ⇌ Gly-Cys [compartment u]. 1A01_Kbase.sbml_IEX_cpd15603[u]tr, no gene assigned.
- L Lysine [extracellular space] ⇌ L-Lysine [compartment u]. 1A01_Kbase.sbml_IEX_cpd00039[u]tr, no gene assigned.
- L Lysine [extracellular space] ⇌ L-Lysine [compartment u]. 5D01_Kbase.sbml_IEX_cpd00039[u]tr, no gene assigned.
- Ursin [extracellular space] ⇌ Ursin [compartment u]. 1A01_Kbase.sbml_IEX_cpd03696[u]tr, no gene assigned.
- Deoxyguanosine [extracellular space] ⇌ Deoxyguanosine [compartment u]. 1A01_Kbase.sbml_IEX_cpd00277[u]tr, no gene assigned.
- Putrescine [extracellular space] ⇌ Putrescine [compartment u]. 1A01_Kbase.sbml_IEX_cpd00118[u]tr, no gene assigned.
- Putrescine [extracellular space] ⇌ Putrescine [compartment u]. 5D01_Kbase.sbml_IEX_cpd00118[u]tr, no gene assigned.
- XAN [extracellular space] ⇌ XAN [compartment u]. 1A01_Kbase.sbml_IEX_cpd00309[u]tr, no gene assigned.
- XAN [extracellular space] ⇌ XAN [compartment u]. 5D01_Kbase.sbml_IEX_cpd00309[u]tr, no gene assigned.
- Gly Gln [extracellular space] ⇌ Gly-Gln [compartment u]. 1A01_Kbase.sbml_IEX_cpd11580[u]tr, no gene assigned.
- Phenylpropanoate [extracellular space] ⇌ Phenylpropanoate [compartment u]. 1A01_Kbase.sbml_IEX_cpd03343[u]tr, no gene assigned.
- Deoxyinosine [extracellular space] ⇌ Deoxyinosine [compartment u]. 1A01_Kbase.sbml_IEX_cpd03279[u]tr, no gene assigned.
- Amylotriose [extracellular space] ⇌ Amylotriose [compartment u]. 1A01_Kbase.sbml_IEX_cpd01262[u]tr, no gene assigned.
- Citrate [extracellular space] ⇌ Citrate [compartment u]. 1A01_Kbase.sbml_IEX_cpd00137[u]tr, no gene assigned.
- Citrate [extracellular space] ⇌ Citrate [compartment u]. 5D01_Kbase.sbml_IEX_cpd00137[u]tr, no gene assigned.
- fe3 [extracellular space] ⇌ fe3 [compartment u]. 1A01_Kbase.sbml_IEX_cpd10516[u]tr, no gene assigned.
- fe3 [extracellular space] ⇌ fe3 [compartment u]. 5D01_Kbase.sbml_IEX_cpd10516[u]tr, no gene assigned.
- Sorbitol [extracellular space] ⇌ Sorbitol [compartment u]. 1A01_Kbase.sbml_IEX_cpd00588[u]tr, no gene assigned.
- Heme [extracellular space] ⇌ Heme [compartment u]. 1A01_Kbase.sbml_IEX_cpd00028[u]tr, no gene assigned.
- Heme [extracellular space] ⇌ Heme [compartment u]. 5D01_Kbase.sbml_IEX_cpd00028[u]tr, no gene assigned.
- D Alanine [extracellular space] ⇌ D-Alanine [compartment u]. 1A01_Kbase.sbml_IEX_cpd00117[u]tr, no gene assigned.
- D Alanine [extracellular space] ⇌ D-Alanine [compartment u]. 5D01_Kbase.sbml_IEX_cpd00117[u]tr, no gene assigned.
- Cytosine [extracellular space] ⇌ Cytosine [compartment u]. 1A01_Kbase.sbml_IEX_cpd00307[u]tr, no gene assigned.
- Mg [extracellular space] ⇌ Mg [compartment u]. 1A01_Kbase.sbml_IEX_cpd00254[u]tr, no gene assigned.
- Mg [extracellular space] ⇌ Mg [compartment u]. 5D01_Kbase.sbml_IEX_cpd00254[u]tr, no gene assigned.
- D Mannose [extracellular space] ⇌ D-Mannose [compartment u]. 1A01_Kbase.sbml_IEX_cpd00138[u]tr, no gene assigned.
- Fe2 plus [extracellular space] ⇌ Fe2+ [compartment u]. 1A01_Kbase.sbml_IEX_cpd10515[u]tr, no gene assigned.
- L Lactate [extracellular space] ⇌ L-Lactate [compartment u]. 1A01_Kbase.sbml_IEX_cpd00159[u]tr, no gene assigned.
- BET [extracellular space] ⇌ BET [compartment u]. 1A01_Kbase.sbml_IEX_cpd00540[u]tr, no gene assigned.
- BET [extracellular space] ⇌ BET [compartment u]. 5D01_Kbase.sbml_IEX_cpd00540[u]tr, no gene assigned.
- L Tryptophan [extracellular space] ⇌ L-Tryptophan [compartment u]. 1A01_Kbase.sbml_IEX_cpd00065[u]tr, no gene assigned.
- L Tryptophan [extracellular space] ⇌ L-Tryptophan [compartment u]. 5D01_Kbase.sbml_IEX_cpd00065[u]tr, no gene assigned.
- Formate [extracellular space] ⇌ Formate [compartment u]. 1A01_Kbase.sbml_IEX_cpd00047[u]tr, no gene assigned.
- Gly Tyr [extracellular space] ⇌ Gly-Tyr [compartment u]. 1A01_Kbase.sbml_IEX_cpd15606[u]tr, no gene assigned.
- Sulfate [extracellular space] ⇌ Sulfate [compartment u]. 1A01_Kbase.sbml_IEX_cpd00048[u]tr, no gene assigned.
- Sulfate [extracellular space] ⇌ Sulfate [compartment u]. 5D01_Kbase.sbml_IEX_cpd00048[u]tr, no gene assigned.
- Myristic acid [extracellular space] ⇌ Myristic acid [compartment u]. 1A01_Kbase.sbml_IEX_cpd03847[u]tr, no gene assigned.
- L Methionine S oxide [extracellular space] ⇌ L-Methionine S-oxide [compartment u]. 1A01_Kbase.sbml_IEX_cpd01914[u]tr, no gene assigned.
- Hg2 plus [extracellular space] ⇌ Hg2+ [compartment u]. 1A01_Kbase.sbml_IEX_cpd00531[u]tr, no gene assigned.
- Hg2 plus [extracellular space] ⇌ Hg2+ [compartment u]. 5D01_Kbase.sbml_IEX_cpd00531[u]tr, no gene assigned.
- Ala Leu [extracellular space] ⇌ Ala-Leu [compartment u]. 1A01_Kbase.sbml_IEX_cpd11583[u]tr, no gene assigned.
- gly asp L [extracellular space] ⇌ gly-asp-L [compartment u]. 1A01_Kbase.sbml_IEX_cpd11589[u]tr, no gene assigned.
- D Glucose [extracellular space] ⇌ D-Glucose [compartment u]. 1A01_Kbase.sbml_IEX_cpd00027[u]tr, no gene assigned.
- D Glucose [extracellular space] ⇌ D-Glucose [compartment u]. 5D01_Kbase.sbml_IEX_cpd00027[u]tr, no gene assigned.
- FeIIIdicitrate [extracellular space] ⇌ Fe(III)dicitrate [compartment u]. 1A01_Kbase.sbml_IEX_cpd03725[u]tr, no gene assigned.
- TRHL [extracellular space] ⇌ TRHL [compartment u]. 1A01_Kbase.sbml_IEX_cpd00794[u]tr, no gene assigned.
- D Ribose [extracellular space] ⇌ D-Ribose [compartment u]. 1A01_Kbase.sbml_IEX_cpd00105[u]tr, no gene assigned.
- D Ribose [extracellular space] ⇌ D-Ribose [compartment u]. 5D01_Kbase.sbml_IEX_cpd00105[u]tr, no gene assigned.
- gly pro L [extracellular space] ⇌ gly-pro-L [compartment u]. 1A01_Kbase.sbml_IEX_cpd11588[u]tr, no gene assigned.
- Maltohexaose [extracellular space] ⇌ Maltohexaose [compartment u]. 1A01_Kbase.sbml_IEX_cpd01329[u]tr, no gene assigned.
- Gly Leu [extracellular space] ⇌ Gly-Leu [compartment u]. 1A01_Kbase.sbml_IEX_cpd15604[u]tr, no gene assigned.
- L Tyrosine [extracellular space] ⇌ L-Tyrosine [compartment u]. 1A01_Kbase.sbml_IEX_cpd00069[u]tr, no gene assigned.
- L Tyrosine [extracellular space] ⇌ L-Tyrosine [compartment u]. 5D01_Kbase.sbml_IEX_cpd00069[u]tr, no gene assigned.
- O2 [extracellular space] ⇌ O2 [compartment u]. 1A01_Kbase.sbml_IEX_cpd00007[u]tr, no gene assigned.
- Vitamin B12 [extracellular space] ⇌ Vitamin B12 [compartment u]. 1A01_Kbase.sbml_IEX_cpd03424[u]tr, no gene assigned.
- Choline [extracellular space] ⇌ Choline [compartment u]. 1A01_Kbase.sbml_IEX_cpd00098[u]tr, no gene assigned.
- Choline [extracellular space] ⇌ Choline [compartment u]. 5D01_Kbase.sbml_IEX_cpd00098[u]tr, no gene assigned.
- gly glu L [extracellular space] ⇌ gly-glu-L [compartment u]. 1A01_Kbase.sbml_IEX_cpd11592[u]tr, no gene assigned.
- Ala Gln [extracellular space] ⇌ Ala-Gln [compartment u]. 1A01_Kbase.sbml_IEX_cpd11587[u]tr, no gene assigned.
- Uracil [extracellular space] ⇌ Uracil [compartment u]. 1A01_Kbase.sbml_IEX_cpd00092[u]tr, no gene assigned.
- Uracil [extracellular space] ⇌ Uracil [compartment u]. 5D01_Kbase.sbml_IEX_cpd00092[u]tr, no gene assigned.
- met L ala L [extracellular space] ⇌ met-L-ala-L [compartment u]. 1A01_Kbase.sbml_IEX_cpd11590[u]tr, no gene assigned.
- gly asn L [extracellular space] ⇌ gly-asn-L [compartment u]. 1A01_Kbase.sbml_IEX_cpd11581[u]tr, no gene assigned.
- ocdca [extracellular space] ⇌ ocdca [compartment u]. 1A01_Kbase.sbml_IEX_cpd01080[u]tr, no gene assigned.
- Methanol [extracellular space] ⇌ Methanol [compartment u]. 1A01_Kbase.sbml_IEX_cpd00116[u]tr, no gene assigned.
- Methanol [extracellular space] ⇌ Methanol [compartment u]. 5D01_Kbase.sbml_IEX_cpd00116[u]tr, no gene assigned.
- Ala His [extracellular space] ⇌ Ala-His [compartment u]. 1A01_Kbase.sbml_IEX_cpd11584[u]tr, no gene assigned.
- Thiamin [extracellular space] ⇌ Thiamin [compartment u]. 1A01_Kbase.sbml_IEX_cpd00305[u]tr, no gene assigned.
- Thiamin [extracellular space] ⇌ Thiamin [compartment u]. 5D01_Kbase.sbml_IEX_cpd00305[u]tr, no gene assigned.
- L Malate [extracellular space] ⇌ L-Malate [compartment u]. 1A01_Kbase.sbml_IEX_cpd00130[u]tr, no gene assigned.
- L Fucose 1 phosphate [extracellular space] ⇌ L-Fucose 1-phosphate [compartment u]. 1A01_Kbase.sbml_IEX_cpd01912[u]tr, no gene assigned.
- D mannose 6 phosphate [extracellular space] ⇌ D-mannose-6-phosphate [compartment u]. 1A01_Kbase.sbml_IEX_cpd00235[u]tr, no gene assigned.
- CO2 [extracellular space] ⇌ CO2 [compartment u]. 1A01_Kbase.sbml_IEX_cpd00011[u]tr, no gene assigned.
- tungstate [extracellular space] ⇌ tungstate [compartment u]. 1A01_Kbase.sbml_IEX_cpd15574[u]tr, no gene assigned.
- tungstate [extracellular space] ⇌ tungstate [compartment u]. 5D01_Kbase.sbml_IEX_cpd15574[u]tr, no gene assigned.
- Ciliatine [extracellular space] ⇌ Ciliatine [compartment u]. 1A01_Kbase.sbml_IEX_cpd02233[u]tr, no gene assigned.
- Chitobiose [extracellular space] ⇌ Chitobiose [compartment u]. 1A01_Kbase.sbml_IEX_cpd01157[u]tr, no gene assigned.
- Calomide [extracellular space] ⇌ Calomide [compartment u]. 1A01_Kbase.sbml_IEX_cpd00166[u]tr, no gene assigned.
- Ala [extracellular space] ⇌ Ala-Ala [compartment u]. 1A01_Kbase.sbml_IEX_cpd00731[u]tr, no gene assigned.
- Ala [extracellular space] ⇌ Ala-Ala [compartment u]. 5D01_Kbase.sbml_IEX_cpd00731[u]tr, no gene assigned.
- alpha Mannosylglycerate [extracellular space] ⇌ alpha-Mannosylglycerate [compartment u]. 1A01_Kbase.sbml_IEX_cpd08374[u]tr, no gene assigned.
- L Valine [extracellular space] ⇌ L-Valine [compartment u]. 1A01_Kbase.sbml_IEX_cpd00156[u]tr, no gene assigned.
- L Valine [extracellular space] ⇌ L-Valine [compartment u]. 5D01_Kbase.sbml_IEX_cpd00156[u]tr, no gene assigned.
- L Leucine [extracellular space] ⇌ L-Leucine [compartment u]. 1A01_Kbase.sbml_IEX_cpd00107[u]tr, no gene assigned.
- L Leucine [extracellular space] ⇌ L-Leucine [compartment u]. 5D01_Kbase.sbml_IEX_cpd00107[u]tr, no gene assigned.
- L Isoleucine [extracellular space] ⇌ L-Isoleucine [compartment u]. 1A01_Kbase.sbml_IEX_cpd00322[u]tr, no gene assigned.
- L Isoleucine [extracellular space] ⇌ L-Isoleucine [compartment u]. 5D01_Kbase.sbml_IEX_cpd00322[u]tr, no gene assigned.
- Cl [extracellular space] ⇌ Cl- [compartment u]. 1A01_Kbase.sbml_IEX_cpd00099[u]tr, no gene assigned.
- Cl [extracellular space] ⇌ Cl- [compartment u]. 5D01_Kbase.sbml_IEX_cpd00099[u]tr, no gene assigned.
- Oxalate [extracellular space] ⇌ Oxalate [compartment u]. 1A01_Kbase.sbml_IEX_cpd00180[u]tr, no gene assigned.
- Enterobactin [extracellular space] ⇌ Enterobactin [compartment u]. 1A01_Kbase.sbml_IEX_cpd03453[u]tr, no gene assigned.
- Enterobactin [extracellular space] ⇌ Enterobactin [compartment u]. 5D01_Kbase.sbml_IEX_cpd03453[u]tr, no gene assigned.
- Fe enterochlin [extracellular space] ⇌ Fe-enterochlin [compartment u]. 1A01_Kbase.sbml_IEX_cpd03726[u]tr, no gene assigned.
- Fe enterochlin [extracellular space] ⇌ Fe-enterochlin [compartment u]. 5D01_Kbase.sbml_IEX_cpd03726[u]tr, no gene assigned.
- Pyridoxal [extracellular space] ⇌ Pyridoxal [compartment u]. 1A01_Kbase.sbml_IEX_cpd00215[u]tr, no gene assigned.
- Pyridoxal [extracellular space] ⇌ Pyridoxal [compartment u]. 5D01_Kbase.sbml_IEX_cpd00215[u]tr, no gene assigned.
- L Asparagine [extracellular space] ⇌ L-Asparagine [compartment u]. 1A01_Kbase.sbml_IEX_cpd00132[u]tr, no gene assigned.
- L Asparagine [extracellular space] ⇌ L-Asparagine [compartment u]. 5D01_Kbase.sbml_IEX_cpd00132[u]tr, no gene assigned.
- L Phenylalanine [extracellular space] ⇌ L-Phenylalanine [compartment u]. 1A01_Kbase.sbml_IEX_cpd00066[u]tr, no gene assigned.
- L Phenylalanine [extracellular space] ⇌ L-Phenylalanine [compartment u]. 5D01_Kbase.sbml_IEX_cpd00066[u]tr, no gene assigned.
- PAN [extracellular space] ⇌ PAN [compartment u]. 1A01_Kbase.sbml_IEX_cpd00644[u]tr, no gene assigned.
- PAN [extracellular space] ⇌ PAN [compartment u]. 5D01_Kbase.sbml_IEX_cpd00644[u]tr, no gene assigned.
- L Threonine [extracellular space] ⇌ L-Threonine [compartment u]. 1A01_Kbase.sbml_IEX_cpd00161[u]tr, no gene assigned.
- L Threonine [extracellular space] ⇌ L-Threonine [compartment u]. 5D01_Kbase.sbml_IEX_cpd00161[u]tr, no gene assigned.
- L Cysteine [extracellular space] ⇌ L-Cysteine [compartment u]. 1A01_Kbase.sbml_IEX_cpd00084[u]tr, no gene assigned.
- L Cysteine [extracellular space] ⇌ L-Cysteine [compartment u]. 5D01_Kbase.sbml_IEX_cpd00084[u]tr, no gene assigned.
- L Glutamine [extracellular space] ⇌ L-Glutamine [compartment u]. 1A01_Kbase.sbml_IEX_cpd00053[u]tr, no gene assigned.
- L Glutamine [extracellular space] ⇌ L-Glutamine [compartment u]. 5D01_Kbase.sbml_IEX_cpd00053[u]tr, no gene assigned.
- Riboflavin [extracellular space] ⇌ Riboflavin [compartment u]. 1A01_Kbase.sbml_IEX_cpd00220[u]tr, no gene assigned.
- Riboflavin [extracellular space] ⇌ Riboflavin [compartment u]. 5D01_Kbase.sbml_IEX_cpd00220[u]tr, no gene assigned.
- Glycine [extracellular space] ⇌ Glycine [compartment u]. 1A01_Kbase.sbml_IEX_cpd00033[u]tr, no gene assigned.
- Glycine [extracellular space] ⇌ Glycine [compartment u]. 5D01_Kbase.sbml_IEX_cpd00033[u]tr, no gene assigned.
- BIOT [extracellular space] ⇌ BIOT [compartment u]. 1A01_Kbase.sbml_IEX_cpd00104[u]tr, no gene assigned.
- BIOT [extracellular space] ⇌ BIOT [compartment u]. 5D01_Kbase.sbml_IEX_cpd00104[u]tr, no gene assigned.
- S Adenosyl L methionine [extracellular space] ⇌ S-Adenosyl-L-methionine [compartment u]. 1A01_Kbase.sbml_IEX_cpd00017[u]tr, no gene assigned.
- S Adenosyl L methionine [extracellular space] ⇌ S-Adenosyl-L-methionine [compartment u]. 5D01_Kbase.sbml_IEX_cpd00017[u]tr, no gene assigned.
- Niacin [extracellular space] ⇌ Niacin [compartment u]. 1A01_Kbase.sbml_IEX_cpd00218[u]tr, no gene assigned.
- Niacin [extracellular space] ⇌ Niacin [compartment u]. 5D01_Kbase.sbml_IEX_cpd00218[u]tr, no gene assigned.
- Folate [extracellular space] ⇌ Folate [compartment u]. 1A01_Kbase.sbml_IEX_cpd00393[u]tr, no gene assigned.
- Folate [extracellular space] ⇌ Folate [compartment u]. 5D01_Kbase.sbml_IEX_cpd00393[u]tr, no gene assigned.
- Co2 plus [extracellular space] ⇌ Co2+ [compartment u]. 1A01_Kbase.sbml_IEX_cpd00149[u]tr, no gene assigned.
- Co2 plus [extracellular space] ⇌ Co2+ [compartment u]. 5D01_Kbase.sbml_IEX_cpd00149[u]tr, no gene assigned.
- Mn2 plus [extracellular space] ⇌ Mn2+ [compartment u]. 1A01_Kbase.sbml_IEX_cpd00030[u]tr, no gene assigned.
- Mn2 plus [extracellular space] ⇌ Mn2+ [compartment u]. 5D01_Kbase.sbml_IEX_cpd00030[u]tr, no gene assigned.
- H plus [extracellular space] ⇌ H+ [compartment u]. 5D01_Kbase.sbml_IEX_cpd00067[u]tr, no gene assigned.
- Xylose [extracellular space] ⇌ Xylose [compartment u]. 5D01_Kbase.sbml_IEX_cpd00154[u]tr, no gene assigned.
- PPi [extracellular space] ⇌ PPi [compartment u]. 5D01_Kbase.sbml_IEX_cpd00012[u]tr, no gene assigned.
- H2O [extracellular space] ⇌ H2O [compartment u]. 5D01_Kbase.sbml_IEX_cpd00001[u]tr, no gene assigned.
- Na plus [extracellular space] ⇌ Na+ [compartment u]. 5D01_Kbase.sbml_IEX_cpd00971[u]tr, no gene assigned.
- NH3 [extracellular space] ⇌ NH3 [compartment u]. 5D01_Kbase.sbml_IEX_cpd00013[u]tr, no gene assigned.
- K plus [extracellular space] ⇌ K+ [compartment u]. 5D01_Kbase.sbml_IEX_cpd00205[u]tr, no gene assigned.
- Phosphate [extracellular space] ⇌ Phosphate [compartment u]. 5D01_Kbase.sbml_IEX_cpd00009[u]tr, no gene assigned.
- Taurine [extracellular space] ⇌ Taurine [compartment u]. 5D01_Kbase.sbml_IEX_cpd00210[u]tr, no gene assigned.
- Butyro betaine [extracellular space] ⇌ Butyro-betaine [compartment u]. 5D01_Kbase.sbml_IEX_cpd08306[u]tr, no gene assigned.
- Thyminose [extracellular space] ⇌ Thyminose [compartment u]. 5D01_Kbase.sbml_IEX_cpd01242[u]tr, no gene assigned.
- Phosphonate [extracellular space] ⇌ Phosphonate [compartment u]. 5D01_Kbase.sbml_IEX_cpd04099[u]tr, no gene assigned.
- ARSENOBETAINE [extracellular space] ⇌ ARSENOBETAINE [compartment u]. 5D01_Kbase.sbml_IEX_cpd11597[u]tr, no gene assigned.
- crotonobetaine [extracellular space] ⇌ crotonobetaine [compartment u]. 5D01_Kbase.sbml_IEX_cpd08305[u]tr, no gene assigned.
- O2 [extracellular space] ⇌ O2 [compartment u]. 5D01_Kbase.sbml_IEX_cpd00007[u]tr, no gene assigned.
- CO2 [extracellular space] ⇌ CO2 [compartment u]. 5D01_Kbase.sbml_IEX_cpd00011[u]tr, no gene assigned.
- 1 2 Diacyl sn glycerol dioctadecanoyl [extracellular space] ⇌ 1,2-Diacyl-sn-glycerol dioctadecanoyl [compartment u]. 5D01_Kbase.sbml_IEX_cpd15311[u]tr, no gene assigned.

Subsystem: Transport, intercellular